Pathway: Purine metabolism - Staphylococcus aureus subsp. aureus MW2 (CA-MRSA)
KEGG pathway sam00230
Organism: Staphylococcus aureus subsp. aureus MW2 (CA-MRSA) (Prokaryotes > Bacteria > Bacilli > Staphylococcus)
Genes are placed on KEGG's reference pathway by orthology. The organism may not use every step.
Class: Metabolism > Nucleotide metabolism

De novo purine biosynthesis, PRPP + glutamine => IMP (module M00048, complete in this genome):
(1) 5-Phospho-alpha-D-ribose 1-diphosphate + L-Glutamine => 5-Phosphoribosylamine. 5-Phosphoribosylamine + Diphosphate + L-Glutamate <=> L-Glutamine + 5-Phospho-alpha-D-ribose 1-diphosphate + H2O (R01072, EC 2.4.2.14). Catalysed by amidophosphoribosyltransferase: purF (MW0953).
(2) 5-Phosphoribosylamine => 5'-Phosphoribosylglycinamide. ATP + 5-Phosphoribosylamine + Glycine <=> ADP + Orthophosphate + 5'-Phosphoribosylglycinamide (R04144, EC 6.3.4.13). Catalysed by phosphoribosylamine---glycine ligase: purD (MW0957).
(3) 5'-Phosphoribosylglycinamide => 5'-Phosphoribosyl-N-formylglycinamide. 10-Formyltetrahydrofolate + 5'-Phosphoribosylglycinamide <=> Tetrahydrofolate + 5'-Phosphoribosyl-N-formylglycinamide (R04325, EC 2.1.2.2). Catalysed by phosphoribosylglycinamide formyltransferase 1: purN (MW0955).
(4) 5'-Phosphoribosyl-N-formylglycinamide => 2-(Formamido)-N1-(5'-phosphoribosyl)acetamidine. ATP + 5'-Phosphoribosyl-N-formylglycinamide + L-Glutamine + H2O <=> ADP + Orthophosphate + 2-(Formamido)-N1-(5'-phosphoribosyl)acetamidine + L-Glutamate (R04463, EC 6.3.5.3). Catalysed by phosphoribosylformylglycinamidine synthase subunit PurS: MW0950; phosphoribosylformylglycinamidine synthase subunit PurQ / glutaminase: purQ (MW0951); phosphoribosylformylglycinamidine synthase subunit PurL: purL (MW0952).
(5) 2-(Formamido)-N1-(5'-phosphoribosyl)acetamidine => Aminoimidazole ribotide. ATP + 2-(Formamido)-N1-(5'-phosphoribosyl)acetamidine <=> ADP + Orthophosphate + Aminoimidazole ribotide (R04208, EC 6.3.3.1). Catalysed by phosphoribosylformylglycinamidine cyclo-ligase: purM (MW0954).
(6) Aminoimidazole ribotide => 5-Carboxyamino-1-(5-phospho-D-ribosyl)imidazole. ATP + Aminoimidazole ribotide + HCO3- <=> ADP + Orthophosphate + 5-Carboxyamino-1-(5-phospho-D-ribosyl)imidazole (R07404, EC 6.3.4.18). Catalysed by 5-(carboxyamino)imidazole ribonucleotide synthase: purK (MW0948).
(7) 5-Carboxyamino-1-(5-phospho-D-ribosyl)imidazole <=> 1-(5-Phospho-D-ribosyl)-5-amino-4-imidazolecarboxylate (R07405, EC 5.4.99.18). Catalysed by 5-(carboxyamino)imidazole ribonucleotide mutase: ORFID:MW0947 (MW0947).
(8) 1-(5-Phospho-D-ribosyl)-5-amino-4-imidazolecarboxylate <=> 1-(5'-Phosphoribosyl)-5-amino-4-(N-succinocarboxamide)-imidazole. ATP + 1-(5-Phospho-D-ribosyl)-5-amino-4-imidazolecarboxylate + L-Aspartate <=> ADP + Orthophosphate + 1-(5'-Phosphoribosyl)-5-amino-4-(N-succinocarboxamide)-imidazole (R04591, EC 6.3.2.6). Catalysed by phosphoribosylaminoimidazole-succinocarboxamide synthase: purC (MW0949).
(9) 1-(5'-Phosphoribosyl)-5-amino-4-(N-succinocarboxamide)-imidazole <=> 1-(5'-Phosphoribosyl)-5-amino-4-imidazolecarboxamide. 1-(5'-Phosphoribosyl)-5-amino-4-(N-succinocarboxamide)-imidazole <=> Fumarate + 1-(5'-Phosphoribosyl)-5-amino-4-imidazolecarboxamide (R04559, EC 4.3.2.2). Catalysed by adenylosuccinate lyase: purB (MW1849).
(10) 1-(5'-Phosphoribosyl)-5-amino-4-imidazolecarboxamide => 1-(5'-Phosphoribosyl)-5-formamido-4-imidazolecarboxamide. 10-Formyltetrahydrofolate + 1-(5'-Phosphoribosyl)-5-amino-4-imidazolecarboxamide <=> Tetrahydrofolate + 1-(5'-Phosphoribosyl)-5-formamido-4-imidazolecarboxamide (R04560, EC 2.1.2.3). Catalysed by phosphoribosylaminoimidazolecarboxamide formyltransferase / IMP cyclohydrolase: purH (MW0956).
(11) 1-(5'-Phosphoribosyl)-5-formamido-4-imidazolecarboxamide <=> IMP. IMP + H2O <=> 1-(5'-Phosphoribosyl)-5-formamido-4-imidazolecarboxamide (R01127, EC 3.5.4.10). Catalysed by phosphoribosylaminoimidazolecarboxamide formyltransferase / IMP cyclohydrolase: purH.

Guanine ribonucleotide biosynthesis, IMP => GDP,GTP (module M00050, complete in this genome):
(1) IMP => Xanthosine 5'-phosphate. IMP + NAD+ + H2O <=> Xanthosine 5'-phosphate + NADH + H+ (R01130, EC 1.1.1.205). Catalysed by IMP dehydrogenase: guaB (MW0366).
(2) Xanthosine 5'-phosphate => GMP. ATP + Xanthosine 5'-phosphate + Ammonia <=> AMP + Diphosphate + GMP (R01230, EC 6.3.5.2). Catalysed by GMP synthase (glutamine-hydrolysing): guaA (MW0367). Alternatively: ATP + Xanthosine 5'-phosphate + L-Glutamine + H2O <=> AMP + Diphosphate + GMP + L-Glutamate (R01231, EC 6.3.5.2). Catalysed by GMP synthase (glutamine-hydrolysing): guaA.
(3) GMP <=> GDP. ATP + GMP <=> ADP + GDP (R00332, EC 2.7.4.8). Catalysed by guanylate kinase: gmk (MW1092).
(4) GDP <=> GTP. ATP + GDP <=> ADP + GTP (R00330, EC 2.7.4.6). Catalysed by nucleoside-diphosphate kinase: ndk (MW1358).

Adenine ribonucleotide biosynthesis, IMP => ADP,ATP (module M00049, complete in this genome):
(1) IMP => N6-(1,2-Dicarboxyethyl)-AMP. GTP + IMP + L-Aspartate <=> GDP + Orthophosphate + N6-(1,2-Dicarboxyethyl)-AMP (R01135, EC 6.3.4.4). Catalysed by adenylosuccinate synthase: purA (MW0017).
(2) N6-(1,2-Dicarboxyethyl)-AMP => AMP. N6-(1,2-Dicarboxyethyl)-AMP <=> Fumarate + AMP (R01083, EC 4.3.2.2). Catalysed by adenylosuccinate lyase: purB.
(3) AMP <=> ADP. ATP + AMP <=> 2 ADP (R00127, EC 2.7.4.3). Catalysed by adenylate kinase: adk (MW2148).
(4) ADP <=> ATP. ATP + NDP <=> ADP + Nucleoside triphosphate (R00331, EC 2.7.4.6). Catalysed by nucleoside-diphosphate kinase: ndk.

Deoxyribonucleotide biosynthesis, ADP/GDP/CDP/UDP => dATP/dGTP/dCTP/dUTP (module M00053, complete in this genome):
(1) ADP => dADP. dADP + Thioredoxin disulfide + H2O <=> Thioredoxin + ADP (R02017, EC 1.17.4.1). Catalysed by ribonucleoside-diphosphate reductase alpha chain: nrdE (MW0693); ribonucleoside-diphosphate reductase beta chain: nrdF (MW0694).
(2) dADP <=> dATP. ATP + dADP <=> ADP + dATP (R01137, EC 2.7.4.6). Catalysed by nucleoside-diphosphate kinase: ndk.
(3) New starting compound: GDP => dGDP. dGDP + Thioredoxin disulfide + H2O <=> GDP + Thioredoxin (R02019, EC 1.17.4.1). Catalysed by ribonucleoside-diphosphate reductase alpha chain: nrdE; ribonucleoside-diphosphate reductase beta chain: nrdF.
(4) dGDP <=> dGTP. ATP + dGDP <=> ADP + dGTP (R01857, EC 2.7.4.6). Catalysed by nucleoside-diphosphate kinase: ndk.
(5) New starting compound: CDP => dCDP. dCDP + Thioredoxin disulfide + H2O <=> Thioredoxin + CDP (R02024, EC 1.17.4.1). Catalysed by ribonucleoside-diphosphate reductase alpha chain: nrdE; ribonucleoside-diphosphate reductase beta chain: nrdF.
(6) dCDP => dCTP. ATP + dCDP <=> ADP + dCTP (R02326, EC 2.7.4.6). Catalysed by nucleoside-diphosphate kinase: ndk.
(7) New starting compound: UDP => dUDP. dUDP + Thioredoxin disulfide + H2O <=> Thioredoxin + UDP (R02018, EC 1.17.4.1). Catalysed by ribonucleoside-diphosphate reductase alpha chain: nrdE; ribonucleoside-diphosphate reductase beta chain: nrdF.
(8) dUDP => dUTP. ATP + dUDP <=> ADP + dUTP (R02331, EC 2.7.4.6). Catalysed by nucleoside-diphosphate kinase: ndk.

Further reactions:
- Adenosine => Inosine. Adenosine + H2O <=> Inosine + Ammonia (R01560, EC 3.5.4.4). Catalysed by purine-nucleoside/S-methyl-5'-thioadenosine phosphorylase / adenosine deaminase: MW1070.
- Inosine <=> Hypoxanthine. Inosine + Orthophosphate <=> Hypoxanthine + alpha-D-Ribose 1-phosphate (R01863, EC 2.4.2.1). Catalysed by purine-nucleoside phosphorylase: pnp (MW0110), deoD (MW2062); purine-nucleoside/S-methyl-5'-thioadenosine phosphorylase / adenosine deaminase: MW1070.
- Guanosine <=> Guanine. Guanosine + Orthophosphate <=> Guanine + alpha-D-Ribose 1-phosphate (R02147, EC 2.4.2.1). Catalysed by purine-nucleoside phosphorylase: pnp, deoD; purine-nucleoside/S-methyl-5'-thioadenosine phosphorylase / adenosine deaminase: MW1070.
- D-Ribose 5-phosphate => 5-Phospho-alpha-D-ribose 1-diphosphate. ATP + D-Ribose 5-phosphate <=> AMP + 5-Phospho-alpha-D-ribose 1-diphosphate (R01049, EC 2.7.6.1). Catalysed by ribose-phosphate pyrophosphokinase: prs (MW0455).
- 1-(5'-Phosphoribosyl)-5-amino-4-imidazolecarboxamide <=> 5-Amino-4-imidazolecarboxyamide. 1-(5'-Phosphoribosyl)-5-amino-4-imidazolecarboxamide + Diphosphate <=> 5-Amino-4-imidazolecarboxyamide + 5-Phospho-alpha-D-ribose 1-diphosphate (R04378, EC 2.4.2.7). Catalysed by adenine phosphoribosyltransferase: apt (MW1585).
- Hypoxanthine => IMP. IMP + Diphosphate <=> Hypoxanthine + 5-Phospho-alpha-D-ribose 1-diphosphate (R01132, EC 2.4.2.8). Catalysed by hypoxanthine phosphoribosyltransferase: ORFID:MW0465 (MW0465).
- Adenine <=> Deoxyadenosine. Deoxyadenosine + Orthophosphate <=> Adenine + 2-Deoxy-D-ribose 1-phosphate (R02557, EC 2.4.2.1). Catalysed by purine-nucleoside phosphorylase: pnp, deoD.
- Deoxyadenosine => dAMP. ATP + Deoxyadenosine <=> ADP + dAMP (R02089, EC 2.7.1.76). Catalysed by deoxyadenosine/deoxycytidine kinase: ORFID:MW0511 (MW0511).
- dAMP <=> dADP. ATP + dAMP <=> ADP + dADP (R01547, EC 2.7.4.3). Catalysed by adenylate kinase: adk.
- Deoxyinosine <=> Hypoxanthine. Deoxyinosine + Orthophosphate <=> Hypoxanthine + 2-Deoxy-D-ribose 1-phosphate (R02748, EC 2.4.2.1). Catalysed by purine-nucleoside phosphorylase: pnp, deoD.
- AMP <=> Adenine. AMP + Diphosphate <=> Adenine + 5-Phospho-alpha-D-ribose 1-diphosphate (R00190, EC 2.4.2.7). Catalysed by adenine phosphoribosyltransferase: apt.
- Adenosine <=> Adenine. Adenosine + Orthophosphate <=> Adenine + alpha-D-Ribose 1-phosphate (R01561, EC 2.4.2.1). Catalysed by purine-nucleoside phosphorylase: pnp, deoD; purine-nucleoside/S-methyl-5'-thioadenosine phosphorylase / adenosine deaminase: MW1070.
- Xanthine => Xanthosine 5'-phosphate. Xanthosine 5'-phosphate + Diphosphate <=> Xanthine + 5-Phospho-alpha-D-ribose 1-diphosphate (R02142, EC 2.4.2.22, 2.4.2.8). Catalysed by hypoxanthine phosphoribosyltransferase: ORFID:MW0465; xanthine phosphoribosyltransferase: xprT (MW0364).
- Xanthosine <=> Xanthine. Xanthosine + Orthophosphate <=> Xanthine + alpha-D-Ribose 1-phosphate (R02297, EC 2.4.2.1). Catalysed by purine-nucleoside phosphorylase: pnp, deoD.
- Urea => HCO3- + Ammonia. Urea + 2 H2O <=> HCO3- + 2 Ammonia (R13420, EC 3.5.1.5). Catalysed by urease subunit alpha: ureC (MW2208); urease subunit beta: ureB (MW2207); urease subunit gamma: ureA (MW2206).
- Carbamoyl phosphate => HCO3- + Ammonia. ATP + Ammonia + HCO3- <=> ADP + Carbamoyl phosphate + H2O (R00150, EC 2.7.2.2). Catalysed by carbamate kinase: ORFID:MW1051 (MW1051), arcC (MW2553).
- P1,P4-Bis(5'-adenosyl)tetraphosphate => ADP. P1,P4-Bis(5'-adenosyl)tetraphosphate + H2O <=> 2 ADP (R00125, EC 3.6.1.41). Catalysed by bis(5'-nucleosyl)-tetraphosphatase (symmetrical): MW1544.
- ATP => dATP. ATP + Formate <=> dATP + CO2 + H2O (R11634, EC 1.1.98.6). Catalysed by ribonucleoside-triphosphate reductase (formate): nrdD (MW2537).
- GMP => IMP. IMP + Ammonia + NADP+ <=> GMP + NADPH + H+ (R01134, EC 1.7.1.7). Catalysed by GMP reductase: ORFID:MW1224 (MW1224).
- Guanine => GMP. GMP + Diphosphate <=> Guanine + 5-Phospho-alpha-D-ribose 1-diphosphate (R01229, EC 2.4.2.22, 2.4.2.8). Catalysed by hypoxanthine phosphoribosyltransferase: ORFID:MW0465; xanthine phosphoribosyltransferase: xprT.
- dGTP => dGMP. dGTP + H2O <=> dGMP + Diphosphate (R01855, EC 3.6.1.-). Catalysed by XTP/dITP diphosphohydrolase: MW1034.
- Deoxyguanosine <=> dGMP. ATP + Deoxyguanosine <=> ADP + dGMP (R01967, EC 2.7.1.113). Catalysed by deoxyguanosine kinase: ORFID:MW0512 (MW0512).
- dGMP <=> dGDP. ATP + dGMP <=> ADP + dGDP (R02090, EC 2.7.4.8). Catalysed by guanylate kinase: gmk.
- N6-Succino-2-amino-2'-deoxyadenylate => dZMP. N6-Succino-2-amino-2'-deoxyadenylate <=> dZMP + Fumarate (R12851, EC 4.3.2.2). Catalysed by adenylosuccinate lyase: purB.
- dZMP => dZDP. dZMP + ATP <=> dZDP + ADP (R12852, EC 2.7.4.8). Catalysed by guanylate kinase: gmk.
- dZDP => dZTP. dZDP + ATP <=> dZTP + ADP (R12853, EC 2.7.4.6). Catalysed by nucleoside-diphosphate kinase: ndk.
- Deoxyguanosine <=> Guanine. Deoxyguanosine + Orthophosphate <=> Guanine + 2-Deoxy-D-ribose 1-phosphate (R01969, EC 2.4.2.1). Catalysed by purine-nucleoside phosphorylase: pnp, deoD.
- GTP => Guanosine 3'-diphosphate 5'-triphosphate. ATP + GTP <=> AMP + Guanosine 3'-diphosphate 5'-triphosphate (R00429, EC 2.7.6.5). Catalysed by GTP diphosphokinase / guanosine-3',5'-bis(diphosphate) 3'-diphosphatase: relA (MW1584); GTP pyrophosphokinase: MW0887, ORFID:MW2427 (MW2427).
- Guanosine 3',5'-bis(diphosphate) <=> GDP. Guanosine 3',5'-bis(diphosphate) + H2O <=> GDP + Diphosphate (R00336, EC 3.1.7.2). Catalysed by GTP diphosphokinase / guanosine-3',5'-bis(diphosphate) 3'-diphosphatase: relA.
- GTP => dGTP. GTP + Formate <=> dGTP + CO2 + H2O (R11633, EC 1.1.98.6). Catalysed by ribonucleoside-triphosphate reductase (formate): nrdD.
- IDP <=> ITP. ATP + IDP <=> ADP + ITP (R00722, EC 2.7.4.6). Catalysed by nucleoside-diphosphate kinase: ndk.
- ITP => IMP. ITP + H2O <=> IMP + Diphosphate (R00720, EC 3.6.1.66). Catalysed by XTP/dITP diphosphohydrolase: MW1034.
- ADP-ribose => D-Ribose 5-phosphate. ADP-ribose + H2O <=> AMP + D-Ribose 5-phosphate (R01054, EC 3.6.1.13, 3.6.1.-). Catalysed by ADP-ribose diphosphatase: MW1453.
- alpha-D-Ribose 1-phosphate <=> D-Ribose 5-phosphate (R01057, EC 5.4.2.2, 5.4.2.7). Catalysed by phosphoglucomutase: ORFID:MW2411 (MW2411); phosphopentomutase: drm (MW0113).
- XTP => Xanthosine 5'-phosphate. XTP + H2O <=> Xanthosine 5'-phosphate + Diphosphate (R02720, EC 3.6.1.66). Catalysed by XTP/dITP diphosphohydrolase: MW1034.
- dIDP <=> dITP. ATP + dIDP <=> ADP + dITP (R03530, EC 2.7.4.6). Catalysed by nucleoside-diphosphate kinase: ndk.
- dITP => 2'-Deoxyinosine 5'-phosphate. dITP + H2O <=> 2'-Deoxyinosine 5'-phosphate + Diphosphate (R03531, EC 3.6.1.66). Catalysed by XTP/dITP diphosphohydrolase: MW1034.
- 2',3'-Cyclic AMP => 3'-AMP. 2',3'-Cyclic AMP + H2O <=> 3'-AMP (R03537, EC 3.1.4.16). Catalysed by 2',3'-cyclic-nucleotide 2'-phosphodiesterase: MW1171.
- 2',3'-Cyclic GMP => Guanosine 3'-phosphate. 2',3'-Cyclic GMP + H2O <=> Guanosine 3'-phosphate (R05135, EC 3.1.4.16). Catalysed by 2',3'-cyclic-nucleotide 2'-phosphodiesterase: MW1171.

Compounds on the reference map, across all species:
ATP; ADP; CO2; Ammonia; AMP; GDP; Glycine; DNA; GTP; RNA; Glyoxylate; 3'-Phosphoadenylyl sulfate; Adenosine 3',5'-bisphosphate; Sulfate; L-Glutamine; ITP; Urea; IDP; D-Ribose 5-phosphate; 5-Phospho-alpha-D-ribose 1-diphosphate; IMP; dATP; GMP; Adenine; Carbamoyl phosphate; dADP; Oxalate; Adenosine; Adenylyl sulfate; Guanine; Hypoxanthine; dGTP; HCO3-; Inosine; ADP-ribose; Deoxyguanosine; dAMP; dGDP; dGMP; Urate; Xanthine; Guanosine; Allantoate; Deoxyadenosine; 3',5'-Cyclic AMP; (S)-Ureidoglycolate; alpha-D-Ribose 1-phosphate; Xanthosine 5'-phosphate; XTP; Oxalureate; 3',5'-Cyclic GMP; Guanosine 3',5'-bis(diphosphate); P1,P4-Bis(5'-adenosyl)tetraphosphate; P1,P4-Bis(5'-guanosyl) tetraphosphate; dIDP; dITP; 3'-AMP; Oxamate; Xanthosine; (S)-Ureidoglycine; (R)(-)-Allantoin; (S)-Allantoin; 2',3'-Cyclic AMP; N-Formiminoglycine; 5-Phosphoribosylamine; Aminoimidazole ribotide; Adenosine tetraphosphate; Inosine 5'-tetraphosphate; N6-(1,2-Dicarboxyethyl)-AMP; 5'-Phosphoribosylglycinamide; 5-Amino-4-imidazolecarboxyamide; 5'-Phosphoribosyl-N-formylglycinamide; P1,P4-Bis(5'-xanthosyl) tetraphosphate; Guanosine 3'-diphosphate 5'-triphosphate; 2-(Formamido)-N1-(5'-phosphoribosyl)acetamidine; 1-(5'-Phosphoribosyl)-5-amino-4-imidazolecarboxamide; 1-(5'-Phosphoribosyl)-5-formamido-4-imidazolecarboxamide; 1-(5-Phospho-D-ribosyl)-5-amino-4-imidazolecarboxylate; 1-(5'-Phosphoribosyl)-5-amino-4-(N-succinocarboxamide)-imidazole; 5-Aminoimidazole; Deoxyinosine; Urate-3-ribonucleoside; 5-Ureido-4-imidazole carboxylate; 5-Amino-4-imidazole carboxylate; Acetyl adenylate; Guanosine 3'-phosphate; 2',3'-Cyclic GMP; Imidazolone; 2'-Deoxyinosine 5'-phosphate; P1,P3-Bis(5'-adenosyl) triphosphate; 5'-Benzoylphosphoadenosine; 5'-Butyrylphosphoinosine; 5-Hydroxyisourate; 5-Hydroxy-2-oxo-4-ureido-2,5-dihydro-1H-imidazole-5-carboxylate; 5-Carboxyamino-1-(5-phospho-D-ribosyl)imidazole; N6-Succino-2-amino-2'-deoxyadenylate; dZMP; dZDP; dZTP; 8-Hydroxyadenine; 2,8-Dihydroxyadenine

Modules complete in this genome:
- De novo purine biosynthesis, PRPP + glutamine => IMP (M00048)
- Adenine ribonucleotide biosynthesis, IMP => ADP,ATP (M00049)
- Guanine ribonucleotide biosynthesis, IMP => GDP,GTP (M00050)
- Deoxyribonucleotide biosynthesis, ADP/GDP/CDP/UDP => dATP/dGTP/dCTP/dUTP (M00053)
- PRPP biosynthesis, ribose-5P => PRPP (M00005)

Related pathways:
- Pentose phosphate pathway; Arginine biosynthesis; Alanine, aspartate and glutamate metabolism; Glycine, serine and threonine metabolism; Histidine metabolism; Glyoxylate and dicarboxylate metabolism; Thiamine metabolism; Riboflavin metabolism; Folate biosynthesis
